One subsystem of metaCyc (sthiele/pyasp), a genome-scale metabolic model of an organism or community that the file does not name: 3 reactions.
The model file names no subsystems; reactions are grouped by the subsystem or pathway that their identifiers have in BiGG, VMH, KEGG or MetaCyc, so a group may be only a fragment of its pathway.

reaction | equation | compartment | EC | gene rule | PMID
hypotaurine:NAD+ oxidoreductase | NAD+: C21H26N7O14P2 + H2O: H2O + hypotaurine: C2H7NO2S <=> H+: H + NADH: C21H27N7O14P2 + taurine: C2H7NO3S | CCO-CYTOSOL | - | - | -
3-Sulfoalanine carboxy-lyase | H+: H + L-cysteate: C3H6NO5S <=> taurine: C2H7NO3S + CO2: CO2 | CCO-CYTOSOL | - | - | -
3-Sulfino-L-alanine carboxy-lyase | H+: H + 3-sulfinoalanine: C3H6NO4S <=> hypotaurine: C2H7NO2S + CO2: CO2 | CCO-CYTOSOL | - | - | -

Subsystem: taurine biosynthesis I